Urea cycle in Streptococcus pneumoniae GA40028
Subsystem of AGORA2 Streptococcus pneumoniae GA40028, a genome-scale metabolic model of Streptococcus pneumoniae GA40028, version 2.01. It holds 4 reactions and 2 genes.

1. L-Glutamate 5-Semialdehyde Dehydratase (Spontaneous)
   L-Glutamate 5-semialdehyde → 1-Pyrroline-5-carboxylate + H2O + H+  (cytosol)

2. ornithine carbamoyltransferase, EC 2.1.3.3
   Carbamoyl phosphate + Ornithine ⇌ L-citrulline + H+ + phosphate  (cytosol)
   Genes: 760803.3.1975_21.peg

3. Ornithine Decarboxylase, EC 4.1.1.17
   H+ + Ornithine → CO2 + Putrescine  (cytosol)

4. Spermidine Synthase, EC 2.5.1.16
   S-Adenosylmethioninamine + Putrescine → 5-Methylthioadenosine + H+ + Spermidine  (cytosol)
   Genes: CN80_RS08190